One subsystem of model_modified (SysBioChalmers/EnzymeConstrained_humanModels), a genome-scale metabolic model of Homo sapiens: 29 reactions and 54 genes.

reaction | equation | compartment | EC | gene rule | PMID
HMR_4239 | 2-oxoadipate + CoA + NAD+ -> CO2 + glutaryl-CoA + H+ + NADH | mitochondria | 1.2.4.2 | DLD or OGDH or PDHX or DLST or DHTKD1 or OGDHL | -
HMR_4596 | 2-oxoadipate + glutamate <-> AKG + L-2-aminoadipate | cytosol | 2.6.1.39 | AADAT | -
HMR_6979 | AKG + N6,N6,N6-trimethyl-L-lysine + O2 -> 3-hydroxy-N6,N6,N6-trimethyl-L-lysine + CO2 + succinate | cytosol | 1.14.11.8 | TMLHE | -
HMR_6980 | 3-hydroxy-N6,N6,N6-trimethyl-L-lysine + H+ -> 4-trimethylammoniobutanal + glycine | cytosol | 2.1.2.1 | SHMT2 | -
HMR_6981 | 4-trimethylammoniobutanal + H2O + NAD+ -> gamma-butyrobetaine + 2 H+ + NADH | cytosol | 1.2.1.47 | ALDH9A1 | -
HMR_6982 | AKG + gamma-butyrobetaine + O2 -> CO2 + L-carnitine + succinate | cytosol | 1.4.11.1 | BBOX1 | -
HMR_6983 | L-lysine + AKG + 2 H+ + O2 -> CO2 + H2O + procollagen-5-hydroxy-L-lysine + succinate | cytosol | 1.14.11.4 | PLOD1 or PLOD3 or PLOD2 or CERCAM | -
HMR_6984 | procollagen-5-hydroxy-L-lysine + UDP-galactose -> 5-(D-galactosyloxy)-L-lysine-procollagen + UDP | cytosol | 2.4.1.50 | PLOD3 or COLGALT1 or COLGALT2 | -
HMR_6985 | 5-(D-galactosyloxy)-L-lysine-procollagen + UDP-glucose -> 1,2-D-glucosyl-5-D-(galactosyloxy)-L-lysine-procollagen + UDP | cytosol | 2.4.1.66 | PLOD3 | -
HMR_4599 | 2-oxoadipate + lipoamide -> CO2 + S-glutaryldihydrolipoamide | mitochondria | 1.2.4.2 | OGDH or DHTKD1 or OGDHL | -
HMR_6415 | CoA + S-glutaryldihydrolipoamide -> dihydrolipoamide + glutaryl-CoA | mitochondria | 2.3.1.61 | DLST | -
HMR_4740 | 1-piperideine-6-carboxylate + H2O <-> 2-aminoadipate 6-semialdehyde | cytosol | 1.14.17.1 | MOXD1 or DBH | -
HMR_4737 | 2-aminoadipate 6-semialdehyde + H2O + NAD+ -> H+ + L-2-aminoadipate + NADH | cytosol | 1.2.1.31 | ALDH7A1 | -
HMR_6974 | lysine -> L-lysine + H2O | cytosol | - | - | -
HMR 6975 | L-lysine + SAM -> N6-methyl-L-lysine + SAH | cytosol | 2.1.1.43 | KMT2E or KMT2C or SETD1A or SUV39H1 or DOT1L or NSD2 or KMT5B or ASH1L or KMT2A or KMT5C or SETDB2 or SETD1B or SETDB1 or ENSG00000145391 or NSD3 or SUV39H2 or NSD1 or KMT2D or SETMAR or EHMT1 or SETD2 or KMT5A or SMYD3 or EHMT2 | -
S-Adenosyl-L-Methionine:Cytochrome-C-L-Lysine N6-Methyltransferase | N6-methyl-L-lysine + SAM -> N6,N6-dimethyl-L-lysine + SAH | cytosol | 2.1.1.43 | KMT2E or KMT2C or SETD1A or SUV39H1 or DOT1L or NSD2 or KMT5B or ASH1L or KMT2A or KMT5C or SETDB2 or SETD1B or SETDB1 or ENSG00000145391 or NSD3 or SUV39H2 or NSD1 or KMT2D or SETMAR or EHMT1 or SETD2 or KMT5A or SMYD3 or EHMT2 | -
S-Adenosyl-L-Methionine:Cytochrome-C-L-Lysine N6-Methyltransferase | N6,N6-dimethyl-L-lysine + H+ + SAM -> N6,N6,N6-trimethyl-L-lysine + SAH | cytosol | 2.1.1.43 | KMT2E or KMT2C or SETD1A or SUV39H1 or DOT1L or NSD2 or KMT5B or ASH1L or KMT2A or KMT5C or SETDB2 or SETD1B or SETDB1 or ENSG00000145391 or NSD3 or SUV39H2 or NSD1 or KMT2D or SETMAR or EHMT1 or SETD2 or KMT5A or SMYD3 or EHMT2 | -
Signal Peptidase I | N6,N6,N6-trimethyl-L-lysine + H2O -> 2 H+ + N6,N6,N6-trimethyl-L-lysine | cytosol | 3.4.21.89, 3.4.-.- | SPCS1 or SPCS2 or SPCS3 or SEC11A or SEC11C | -
HMR_8021 | L-pipecolate + O2 -> 1-piperideine-6-carboxylate + H2O2 | peroxisome | 1.5.3.1, 1.5.3.7 | PIPOX | -
HMR_8025 | L-lysine + SAM -> histone-N6-methyl-L-lysine + SAH | nucleus | 2.1.1.43 | KMT2E or KMT2C or SETD1A or SUV39H1 or DOT1L or EZH2 or EZH1 or NSD2 or KMT5B or ASH1L or KMT2A or KMT5C or SETDB2 or SETD1B or SETDB1 or ENSG00000145391 or NSD3 or SUV39H2 or NSD1 or KMT2D or SETMAR or EHMT1 or SETD2 or KMT5A or EHMT2 | -
HMR_8026 | histone-N6-methyl-L-lysine + SAM -> N6,N6-dimethyl-L-lysine + SAH | nucleus | 2.1.1.43 | KMT2E or KMT2C or SETD1A or SUV39H1 or DOT1L or EZH2 or EZH1 or NSD2 or KMT5B or ASH1L or KMT2A or KMT5C or SETDB2 or SETD1B or SETDB1 or ENSG00000145391 or NSD3 or SUV39H2 or NSD1 or KMT2D or SETMAR or EHMT1 or SETD2 or KMT5A or EHMT2 | -
HMR_8027 | N6,N6-dimethyl-L-lysine + SAM -> N6,N6,N6-trimethyl-L-lysine + SAH | nucleus | 2.1.1.43 | KMT2E or KMT2C or SETD1A or SUV39H1 or DOT1L or EZH2 or EZH1 or NSD2 or KMT5B or ASH1L or KMT2A or KMT5C or SETDB2 or SETD1B or SETDB1 or ENSG00000145391 or NSD3 or SUV39H2 or NSD1 or KMT2D or SETMAR or EHMT1 or SETD2 or KMT5A or EHMT2 | -
HMR_8029 | N6,N6,N6-trimethyl-L-lysine + H2O -> H+ + N6,N6,N6-trimethyl-L-lysine + peptide sans lysine | endoplasmic reticulum | 3.4.21.89, 3.4.-.- | SPCS1 or SPCS2 or SPCS3 or SEC11A or SEC11C | -
Virtual ReactionPotential Definition | lysine -> procollagen-L-lysine | cytosol | 3.5.4.15 | - | 10348987, 14725335
HMR_4288 | AKG + H+ + lysine + NADPH -> H2O + NADP+ + saccharopine | mitochondria | 1.5.1.8 | AASS | -
HMR_4667 | H2O + NAD+ + saccharopine -> 2-aminoadipate 6-semialdehyde + glutamate + H+ + NADH | mitochondria | 1.5.1.9 | AASS or SCCPDH | -
HMR_4739 | 2-aminoadipate 6-semialdehyde + H2O + NAD+ -> H+ + L-2-aminoadipate + NADH | mitochondria | 1.2.1.31 | ALDH7A1 | -
HMR_4597 | 2-oxoadipate + glutamate <-> AKG + L-2-aminoadipate | mitochondria | 2.6.1.39 | AADAT | -
HMR_4668 | H2O + NADP+ + saccharopine -> 2-aminoadipate 6-semialdehyde + glutamate + H+ + NADPH | mitochondria | 1.5.1.10 | AASS | -

Genes: DLD, OGDH, PDHX, DLST, DHTKD1, OGDHL, AASS, AADAT, SCCPDH, ALDH7A1, MOXD1, DBH, KMT2E, KMT2C, SETD1A, SUV39H1, DOT1L, NSD2, KMT5B, ASH1L, KMT2A, KMT5C, SETDB2, SETD1B, SETDB1, ENSG00000145391, NSD3, SUV39H2, NSD1, KMT2D, SETMAR, EHMT1, SETD2, KMT5A, SMYD3, EHMT2, SPCS1, SPCS2, SPCS3, SEC11A, SEC11C, TMLHE, SHMT2, ALDH9A1, BBOX1, PLOD1, PLOD3, PLOD2, CERCAM, COLGALT1, COLGALT2, PIPOX, EZH2, EZH1

Subsystem: Lysine metabolism